Peptide metabolism in Homo sapiens (part 2 of 2)
Subsystem of blankName (saracardoso/Metabolic_Models), a genome-scale metabolic model of Homo sapiens. It holds 242 reactions.

124. Metabolism (Formation/Degradation) of LysGlnPhe (MAR11101)
   2 H2O + Lysyl-Glutaminyl-Phenylalanine -> glutamine + lysine + phenylalanine  (cytosol) Closed in the default model.

125. Metabolism (Formation/Degradation) of LysGluGlu (MAR11102)
   2 H2O + Lysyl-Glutamyl-Glutamate -> 2 glutamate + lysine  (cytosol) Closed in the default model.

126. Metabolism (Formation/Degradation) of LysLysLys (MAR11103)
   2 H2O + Lysyl-Lysyl-Lysine -> 3 lysine  (cytosol) Closed in the default model.

127. Metabolism (Formation/Degradation) of LysPheIle (MAR11104)
   2 H2O + Lysyl-Phenylalanyl-Isoleucine -> isoleucine + lysine + phenylalanine  (cytosol) Closed in the default model.

128. Metabolism (Formation/Degradation) of LysTrpArg (MAR11105)
   2 H2O + Lysyl-Tryptophanyl-Arginine -> arginine + lysine + tryptophan  (cytosol) Closed in the default model.

129. Metabolism (Formation/Degradation) of LystyrIle (MAR11106)
   2 H2O + Lysyl-Tyrosyl-Isoleucine -> isoleucine + lysine + tyrosine  (cytosol) Closed in the default model.

130. Metabolism (Formation/Degradation) of LysValPhe (MAR11107)
   2 H2O + Lysyl-Valyl-Phenylalanine -> lysine + phenylalanine + valine  (cytosol) Closed in the default model.

131. Metabolism (Formation/Degradation) of LysValTrp (MAR11108)
   2 H2O + Lysyl-Valyl-Tryptophan -> lysine + tryptophan + valine  (cytosol) Closed in the default model.

132. Metabolism (Formation/Degradation) of MetArgLeu (MAR11109)
   2 H2O + Methionyl-Arginyl-Leucine -> arginine + leucine + methionine  (cytosol) Closed in the default model.

133. Metabolism (Formation/Degradation) of MetAsntyr (MAR11110)
   2 H2O + Methionyl-Asparaginyl-Tyrosine -> asparagine + methionine + tyrosine  (cytosol) Closed in the default model.

134. Metabolism (Formation/Degradation) of MetGlntyr (MAR11111)
   2 H2O + Methionyl-Glutaminyl-Tyrosine -> glutamine + methionine + tyrosine  (cytosol) Closed in the default model.

135. Metabolism (Formation/Degradation) of MetGlyArg (MAR11112)
   2 H2O + Methionyl-Glycyl-Arginine -> arginine + glycine + methionine  (cytosol) Closed in the default model.

136. Metabolism (Formation/Degradation) of MetHisLys (MAR11113)
   2 H2O + Methionyl-Histidyl-Lysine -> histidine + lysine + methionine  (cytosol) Closed in the default model.

137. Metabolism (Formation/Degradation) of MetMetIle (MAR11114)
   2 H2O + Methionyl-Methionyl-Isoleucine -> isoleucine + 2 methionine  (cytosol) Closed in the default model.

138. Metabolism (Formation/Degradation) of MetPheArg (MAR11115)
   2 H2O + Methionyl-Phenylalanyl-Arginine -> arginine + methionine + phenylalanine  (cytosol) Closed in the default model.

139. Metabolism (Formation/Degradation) of MetTrpPhe (MAR11116)
   2 H2O + Methionyl-Tryptophanyl-Phenylalanine -> methionine + phenylalanine + tryptophan  (cytosol) Closed in the default model.

140. Metabolism (Formation/Degradation) of PheAsnMet (MAR11117)
   2 H2O + Phenylalanyl-Asparaginyl-Methionine -> asparagine + methionine + phenylalanine  (cytosol) Closed in the default model.

141. Metabolism (Formation/Degradation) of PheAsp (MAR11118)
   H2O + Phenylalanyl-Aspartate -> aspartate + phenylalanine  (cytosol) Closed in the default model.

142. Metabolism (Formation/Degradation) of PheGlnPhe (MAR11119)
   2 H2O + Phenylalanyl-Glutaminyl-Phenylalanine -> glutamine + 2 phenylalanine  (cytosol) Closed in the default model.

143. Metabolism (Formation/Degradation) of PheLeu (MAR11120)
   H2O + Phenylalanyl-Leucine -> leucine + phenylalanine  (cytosol) Closed in the default model.

144. Metabolism (Formation/Degradation) of PheLeuAsp (MAR11121)
   2 H2O + Phenylalanyl-Leucyl-Aspartate -> aspartate + leucine + phenylalanine  (cytosol) Closed in the default model.

145. Metabolism (Formation/Degradation) of PheLeuHis (MAR11122)
   2 H2O + Phenylalanyl-Leucyl-Histidine -> histidine + leucine + phenylalanine  (cytosol) Closed in the default model.

146. Metabolism (Formation/Degradation) of PheLysAla (MAR11123)
   2 H2O + Phenylalanyl-Lysyl-Alanine -> alanine + lysine + phenylalanine  (cytosol) Closed in the default model.

147. Metabolism (Formation/Degradation) of PheLysPro (MAR11124)
   2 H2O + Phenylalanyl-Lysyl-Proline -> lysine + phenylalanine + proline  (cytosol) Closed in the default model.

148. Metabolism (Formation/Degradation) of PhePhe (MAR11125)
   H2O + Phenylalanyl-Phenylalanine -> 2 phenylalanine  (cytosol) Closed in the default model.

149. Metabolism (Formation/Degradation) of PhePheAsn (MAR11126)
   2 H2O + Phenylalanyl-Phenylalaninyl-Asparagine -> asparagine + 2 phenylalanine  (cytosol) Closed in the default model.

150. Metabolism (Formation/Degradation) of PhePheThr (MAR11127)
   2 H2O + Phenylalanyl-Phenylalaninyl-Threonine -> 2 phenylalanine + threonine  (cytosol) Closed in the default model.

151. Metabolism (Formation/Degradation) of PheProArg (MAR11128)
   2 H2O + Phenylalanyl-Prolyl-Arginine -> arginine + phenylalanine + proline  (cytosol) Closed in the default model.

152. Metabolism (Formation/Degradation) of PheSerTrp (MAR11129)
   2 H2O + Phenylalanyl-Seryl-Tryptophan -> phenylalanine + serine + tryptophan  (cytosol) Closed in the default model.

153. Metabolism (Formation/Degradation) of PheThrLys (MAR11130)
   2 H2O + Phenylalanyl-Threonyl-Lysine -> lysine + phenylalanine + threonine  (cytosol) Closed in the default model.

154. Metabolism (Formation/Degradation) of PheTrpLeu (MAR11131)
   2 H2O + Phenylalanyl-Tryptophanyl-Leucine -> leucine + phenylalanine + tryptophan  (cytosol) Closed in the default model.

155. Metabolism (Formation/Degradation) of Phetyr (MAR11132)
   H2O + Phenylalanyl-Tyrosine -> phenylalanine + tyrosine  (cytosol) Closed in the default model.

156. Metabolism (Formation/Degradation) of PhetyrGln (MAR11133)
   2 H2O + Phenylalanyl-Tyrosinyl-Glutamine -> glutamine + phenylalanine + tyrosine  (cytosol) Closed in the default model.

157. Metabolism (Formation/Degradation) of PhetyrLys (MAR11134)
   2 H2O + Phenylalanyl-Tyrosinyl-Lysine -> lysine + phenylalanine + tyrosine  (cytosol) Closed in the default model.

158. Metabolism (Formation/Degradation) of ProArgAsp (MAR11135)
   2 H2O + Prolyl-Arginyl-Aspartate -> arginine + aspartate + proline  (cytosol) Closed in the default model.

159. Metabolism (Formation/Degradation) of ProArgCys (MAR11136)
   2 H2O + Prolyl-Arginyl-Cysteine -> arginine + cysteine + proline  (cytosol) Closed in the default model.

160. Metabolism (Formation/Degradation) of ProAsnCys (MAR11137)
   2 H2O + Prolyl-Asparaginyl-Cysteine -> asparagine + cysteine + proline  (cytosol) Closed in the default model.

161. Metabolism (Formation/Degradation) of ProCys (MAR11138)
   H2O + Prolyl-Cysteine -> cysteine + proline  (cytosol) Closed in the default model.

162. Metabolism (Formation/Degradation) of ProGlnPro (MAR11139)
   2 H2O + Prolyl-Glutaminyl-Proline -> glutamine + 2 proline  (cytosol) Closed in the default model.

163. Metabolism (Formation/Degradation) of ProGluLys (MAR11140)
   2 H2O + Prolyl-Glutamatsyl-Lysine -> glutamate + lysine + proline  (cytosol) Closed in the default model.

164. Metabolism (Formation/Degradation) of ProHis (MAR11141)
   H2O + Prolyl-Histidine -> histidine + proline  (cytosol) Closed in the default model.

165. Metabolism (Formation/Degradation) of ProHistyr (MAR11142)
   2 H2O + Prolyl-Histidyl-Tyrosine -> H+ + histidine + proline + tyrosine  (cytosol) Closed in the default model.

166. Metabolism (Formation/Degradation) of ProLeuArg (MAR11143)
   2 H2O + Prolyl-Leucyl-Arginine -> arginine + leucine + proline  (cytosol) Closed in the default model.

167. Metabolism (Formation/Degradation) of ProLysPro (MAR11144)
   2 H2O + Prolyl-Lysyl-Proline -> lysine + 2 proline  (cytosol) Closed in the default model.

168. Metabolism (Formation/Degradation) of ProPhe (MAR11145)
   H2O + Prolyl-Phenylalanine -> phenylalanine + proline  (cytosol) Closed in the default model.

169. Metabolism (Formation/Degradation) of ProProArg (MAR11146)
   2 H2O + Prolyl-Prolyl-Arginine -> arginine + 2 proline  (cytosol) Closed in the default model.

170. Metabolism (Formation/Degradation) of ProProPro (MAR11147)
   2 H2O + Prolyl-Prolyl-Proline -> 3 proline  (cytosol) Closed in the default model.

171. Metabolism (Formation/Degradation) of ProTrpLys (MAR11148)
   2 H2O + Prolyl-Tryptophanyl-Lysine -> lysine + proline + tryptophan  (cytosol) Closed in the default model.

172. Metabolism (Formation/Degradation) of ProTrpThr (MAR11149)
   2 H2O + Prolyl-Tryptophanyl-Threonine -> proline + threonine + tryptophan  (cytosol) Closed in the default model.

173. Metabolism (Formation/Degradation) of ProValGln (MAR11150)
   2 H2O + Prolyl-Valyl-Glutamine -> glutamine + proline + valine  (cytosol) Closed in the default model.

174. Metabolism (Formation/Degradation) of SerArgAla (MAR11151)
   2 H2O + Seryl-Arginyl-Alanine -> alanine + arginine + serine  (cytosol) Closed in the default model.

175. Metabolism (Formation/Degradation) of SerArgTrp (MAR11152)
   2 H2O + Seryl-Arginyl-Tryptophan -> arginine + serine + tryptophan  (cytosol) Closed in the default model.

176. Metabolism (Formation/Degradation) of SerCysArg (MAR11153)
   2 H2O + Seryl-Cysteinyl-Arginine -> arginine + cysteine + serine  (cytosol) Closed in the default model.

177. Metabolism (Formation/Degradation) of SerGlyGlu (MAR11154)
   2 H2O + Seryl-Glycyl-Glutamate -> glutamate + glycine + serine  (cytosol) Closed in the default model.

178. Metabolism (Formation/Degradation) of SerLysHis (MAR11155)
   2 H2O + Seryl-Lysyl-Histidine -> histidine + lysine + serine  (cytosol) Closed in the default model.

179. Metabolism (Formation/Degradation) of SerPheLys (MAR11156)
   2 H2O + Seryl-Phenylalanyl-Lysine -> lysine + phenylalanine + serine  (cytosol) Closed in the default model.

180. Metabolism (Formation/Degradation) of SerTrpHis (MAR11157)
   2 H2O + Seryl-Tryptophanyl-Histidine -> histidine + serine + tryptophan  (cytosol) Closed in the default model.

181. Metabolism (Formation/Degradation) of ThrArgtyr (MAR11158)
   2 H2O + Threonyl-Arginyl-Tyrosine -> arginine + threonine + tyrosine  (cytosol) Closed in the default model.

182. Metabolism (Formation/Degradation) of ThrAsntyr (MAR11159)
   2 H2O + Threonyl-Asparaginyl-Tyrosine -> asparagine + threonine + tyrosine  (cytosol) Closed in the default model.

183. Metabolism (Formation/Degradation) of ThrGlnGlu (MAR11160)
   2 H2O + Threonyl-Glutaminyl-Glutamate -> glutamate + glutamine + threonine  (cytosol) Closed in the default model.

184. Metabolism (Formation/Degradation) of ThrGlntyr (MAR11161)
   2 H2O + Threonyl-Glutaminyl-Tyrosine -> glutamine + threonine + tyrosine  (cytosol) Closed in the default model.

185. Metabolism (Formation/Degradation) of ThrHisHis (MAR11162)
   2 H2O + Threonyl-Histidinyl-Histidine -> 2 histidine + threonine  (cytosol) Closed in the default model.

186. Metabolism (Formation/Degradation) of ThrIleArg (MAR11163)
   2 H2O + Threonyl-Isoleucyl-Arginine -> arginine + isoleucine + threonine  (cytosol) Closed in the default model.

187. Metabolism (Formation/Degradation) of ThrMetArg (MAR11164)
   2 H2O + Threonyl-Methionyl-Arginine -> arginine + methionine + threonine  (cytosol) Closed in the default model.

188. Metabolism (Formation/Degradation) of ThrPheArg (MAR11165)
   2 H2O + Threonyl-Phenylalanyl-Arginine -> arginine + phenylalanine + threonine  (cytosol) Closed in the default model.

189. Metabolism (Formation/Degradation) of ThrSerArg (MAR11166)
   2 H2O + Threonyl-Seryl-Arginine -> arginine + serine + threonine  (cytosol) Closed in the default model.

190. Metabolism (Formation/Degradation) of ThrThrArg (MAR11167)
   2 H2O + Threonyl-Threonyl-Arginine -> arginine + 2 threonine  (cytosol) Closed in the default model.

191. Metabolism (Formation/Degradation) of ThrtyrMet (MAR11168)
   2 H2O + Threonyl-Tyrosyl-Methionine -> methionine + threonine + tyrosine  (cytosol) Closed in the default model.

192. Metabolism (Formation/Degradation) of TrpAlaPro (MAR11169)
   2 H2O + Tryptophanyl-Alanyl-Proline -> alanine + proline + tryptophan  (cytosol) Closed in the default model.

193. Metabolism (Formation/Degradation) of TrpArgAla (MAR11170)
   2 H2O + Tryptophanyl-Arginyl-Alanine -> alanine + arginine + tryptophan  (cytosol) Closed in the default model.

194. Metabolism (Formation/Degradation) of TrpAspAsp (MAR11171)
   2 H2O + Tryptophanyl-Aspartyl-Aspartate -> 2 aspartate + tryptophan  (cytosol) Closed in the default model.

195. Metabolism (Formation/Degradation) of TrpGlnGln (MAR11172)
   2 H2O + Tryptophanyl-Glutaminyl-Glutamine -> 2 glutamine + tryptophan  (cytosol) Closed in the default model.

196. Metabolism (Formation/Degradation) of TrpGluGly (MAR11173)
   2 H2O + Tryptophanyl-Glutamyl-Glycine -> glutamate + glycine + tryptophan  (cytosol) Closed in the default model.

197. Metabolism (Formation/Degradation) of TrpGluLeu (MAR11174)
   2 H2O + Tryptophanyl-Glutamyl-Leucine -> glutamate + leucine + tryptophan  (cytosol) Closed in the default model.

198. Metabolism (Formation/Degradation) of TrpGluPro (MAR11175)
   2 H2O + Tryptophanyl-Glutamyl-Proline -> glutamate + proline + tryptophan  (cytosol) Closed in the default model.

199. Metabolism (Formation/Degradation) of TrpGlutyr (MAR11176)
   2 H2O + Tryptophanyl-Glutamyl-Tyrosine -> glutamate + tryptophan + tyrosine  (cytosol) Closed in the default model.

200. Metabolism (Formation/Degradation) of TrpGlyVal (MAR11179)
   2 H2O + Tryptophanyl-Glycyl-Valine -> glycine + tryptophan + valine  (cytosol) Closed in the default model.

201. Metabolism (Formation/Degradation) of TrpHisMet (MAR11180)
   2 H2O + Tryptophanyl-Histidyl-Methionine -> histidine + methionine + tryptophan  (cytosol) Closed in the default model.

202. Metabolism (Formation/Degradation) of TrpIleLys (MAR11181)
   2 H2O + Tryptophanyl-Isoleucyl-Lysine -> isoleucine + lysine + tryptophan  (cytosol) Closed in the default model.

203. Metabolism (Formation/Degradation) of TrpIleTrp (MAR11182)
   2 H2O + Tryptophanyl-Isoleucyl-Tryptophan -> isoleucine + 2 tryptophan  (cytosol) Closed in the default model.

204. Metabolism (Formation/Degradation) of TrpLeuVal (MAR11183)
   2 H2O + Tryptophanyl-Leucyl-Valine -> leucine + tryptophan + valine  (cytosol) Closed in the default model.

205. Metabolism (Formation/Degradation) of TrpLys (MAR11184)
   H2O + Tryptophanyl-Lysine -> lysine + tryptophan  (cytosol) Closed in the default model.

206. Metabolism (Formation/Degradation) of TrpMetArg (MAR11185)
   2 H2O + Tryptophanyl-Methionyl-Arginine -> arginine + methionine + tryptophan  (cytosol) Closed in the default model.

207. Metabolism (Formation/Degradation) of TrpMetVal (MAR11186)
   2 H2O + Tryptophanyl-Methionyl-Valine -> methionine + tryptophan + valine  (cytosol) Closed in the default model.

208. Metabolism (Formation/Degradation) of TrpPhe (MAR11187)
   H2O + Tryptophanyl-Phenylalanine -> phenylalanine + tryptophan  (cytosol) Closed in the default model.

209. Metabolism (Formation/Degradation) of TrpProLeu (MAR11189)
   2 H2O + Tryptophanyl-Prolyl-Leucine -> leucine + proline + tryptophan  (cytosol) Closed in the default model.

210. Metabolism (Formation/Degradation) of TrpProVal (MAR11190)
   2 H2O + Tryptophanyl-Prolyl-Valine -> proline + tryptophan + valine  (cytosol) Closed in the default model.

211. Metabolism (Formation/Degradation) of TrpSertyr (MAR11191)
   2 H2O + Tryptophanyl-Seryl-Tyrosine -> serine + tryptophan + tyrosine  (cytosol) Closed in the default model.

212. Metabolism (Formation/Degradation) of TrpThrGlu (MAR11192)
   2 H2O + Tryptophanyl-Threonyl-Glutamate -> glutamate + threonine + tryptophan  (cytosol) Closed in the default model.

213. Metabolism (Formation/Degradation) of TrpThrIle (MAR11193)
   2 H2O + Tryptophanyl-Threonyl-Isoleucine -> isoleucine + threonine + tryptophan  (cytosol) Closed in the default model.

214. Metabolism (Formation/Degradation) of TrpThrtyr (MAR11194)
   2 H2O + Tryptophanyl-Threonyl-Tyrosine -> threonine + tryptophan + tyrosine  (cytosol) Closed in the default model.

215. Metabolism (Formation/Degradation) of TrptyrGln (MAR11195)
   2 H2O + Tryptophanyl-Tyrosyl-Glutamine -> glutamine + tryptophan + tyrosine  (cytosol) Closed in the default model.

216. Metabolism (Formation/Degradation) of Trptyrtyr (MAR11196)
   2 H2O + Tryptophanyl-Tyrosyl-Tyrosine -> tryptophan + 2 tyrosine  (cytosol) Closed in the default model.

217. Metabolism (Formation/Degradation) of TrpValAsp (MAR11197)
   2 H2O + Tryptophanyl-Valyl-Aspartate -> aspartate + tryptophan + valine  (cytosol) Closed in the default model.

218. Metabolism (Formation/Degradation) of TyrAla (MAR11198)
   H2O + Tyrosyl-Alanine -> alanine + tyrosine  (cytosol) Closed in the default model.

219. Metabolism (Formation/Degradation) of TyrAlaPhe (MAR11199)
   2 H2O + Tyrosyl-Alaninyl-Phenylalanine -> alanine + phenylalanine + tyrosine  (cytosol) Closed in the default model.

220. Metabolism (Formation/Degradation) of TyrArgGlu (MAR11200)
   2 H2O + Tyrosyl-Arginyl-Glutamate -> arginine + glutamate + tyrosine  (cytosol) Closed in the default model.

221. Metabolism (Formation/Degradation) of TyrArgSer (MAR11201)
   2 H2O + Tyrosyl-Arginyl-Serine -> arginine + serine + tyrosine  (cytosol) Closed in the default model.

222. Metabolism (Formation/Degradation) of TyrAspArg (MAR11202)
   2 H2O + Tyrosyl-Aspartyl-Arginine -> arginine + aspartate + tyrosine  (cytosol) Closed in the default model.

223. Metabolism (Formation/Degradation) of TyrCysGly (MAR11203)
   2 H2O + Tyrosyl-Cysteinyl-Glycine -> cysteine + glycine + tyrosine  (cytosol) Closed in the default model.

224. Metabolism (Formation/Degradation) of TyrCysThr (MAR11204)
   2 H2O + Tyrosyl-Cysteinyl-Threonine -> cysteine + threonine + tyrosine  (cytosol) Closed in the default model.

225. Metabolism (Formation/Degradation) of TyrGlu (MAR11205)
   H2O + Tyrosyl-Glutamate -> glutamate + tyrosine  (cytosol) Closed in the default model.

226. Metabolism (Formation/Degradation) of TyrLeuArg (MAR11206)
   2 H2O + Tyrosyl-Leucyl-Arginine -> arginine + leucine + tyrosine  (cytosol) Closed in the default model.

227. Metabolism (Formation/Degradation) of TyrPhetyr (MAR11207)
   2 H2O + Tyrosyl-Phenylalanyl-Tyrosine -> phenylalanine + 2 tyrosine  (cytosol) Closed in the default model.

228. Metabolism (Formation/Degradation) of TyrThr (MAR11208)
   H2O + Tyrosyl-Threonine -> threonine + tyrosine  (cytosol) Closed in the default model.

229. Metabolism (Formation/Degradation) of TyrTrpPhe (MAR11209)
   2 H2O + Tyrosyl-Tryptophanyl-Phenylalanine -> phenylalanine + tryptophan + tyrosine  (cytosol) Closed in the default model.

230. Metabolism (Formation/Degradation) of Tyrtyr (MAR11210)
   H2O + Tyrosyl-Tyrosine -> 2 tyrosine  (cytosol) Closed in the default model.

231. Metabolism (Formation/Degradation) of TyrValMet (MAR11211)
   2 H2O + Tyrosyl-Valyl-Methionine -> methionine + tyrosine + valine  (cytosol) Closed in the default model.

232. Metabolism (Formation/Degradation) of ValArgGly (MAR11212)
   2 H2O + Valyl-Arginyl-Glycine -> arginine + glycine + valine  (cytosol) Closed in the default model.

233. Metabolism (Formation/Degradation) of ValHisAsn (MAR11213)
   2 H2O + Valyl-Histidyl-Asparagine -> asparagine + histidine + valine  (cytosol) Closed in the default model.

234. Metabolism (Formation/Degradation) of ValLeuPhe (MAR11214)
   2 H2O + Valyl-Leucyl-Phenylalanine -> leucine + phenylalanine + valine  (cytosol) Closed in the default model.

235. Metabolism (Formation/Degradation) of ValLystyr (MAR11215)
   2 H2O + Valyl-Lysyl-Tyrosine -> lysine + tyrosine + valine  (cytosol) Closed in the default model.

236. Metabolism (Formation/Degradation) of ValPheArg (MAR11216)
   2 H2O + Valyl-Phenylalanyl-Arginine -> arginine + phenylalanine + valine  (cytosol) Closed in the default model.

237. Metabolism (Formation/Degradation) of ValProTrp (MAR11217)
   2 H2O + Valyl-Prolyl-Tryptophan -> proline + tryptophan + valine  (cytosol) Closed in the default model.

238. Metabolism (Formation/Degradation) of ValSerArg (MAR11218)
   2 H2O + Valyl-Seryl-Arginine -> arginine + serine + valine  (cytosol) Closed in the default model.

239. Metabolism (Formation/Degradation) of ValTrpPhe (MAR11219)
   2 H2O + Valyl-Tryptophanyl-Phenylalanine -> phenylalanine + tryptophan + valine  (cytosol) Closed in the default model.

240. Metabolism (Formation/Degradation) of ValTrpVal (MAR11220)
   2 H2O + Valyl-Tryptophanyl-Valine -> tryptophan + 2 valine  (cytosol) Closed in the default model.

241. Metabolism (Formation/Degradation) of ValVal (MAR11221)
   H2O + Valyl-Valine -> 2 valine  (cytosol) Closed in the default model.

242. Metabolism (Formation/Degradation) of TrpGlyAsp (MAR11222)
   2 H2O + Tryptophanyl-Glycyl-Aspartate -> aspartate + glycine + tryptophan  (cytosol) Closed in the default model.